Organism: Rattus norvegicus
Category: Metabolic

## Reactions and transport
1. NADH + Dihydroxyacetone phosphate + Hydrogen Ion => NAD + Glycerol 3-phosphate; catalysed by Glycerol-3-phosphate dehydrogenase [NAD(+)], cytoplasmic (Gpd1l)
2. Linoleoyl-CoA + Glycerol 3-phosphate => Coenzyme A + LPA(18:2(9Z,12Z)/0:0); catalysed by Glycerol-3-phosphate acyltransferase 2, mitochondrial (Gpat2)
3. Transport: LPA(18:2(9Z,12Z)/0:0) [Mitochondrial Outer Membrane] => LPA(18:2(9Z,12Z)/0:0) [Endoplasmic Reticulum Membrane]
4. LPA(18:2(9Z,12Z)/0:0) + gamma-Linolenoyl-CoA => Coenzyme A + PA(18:2(9Z,12Z)/18:3(6Z,9Z,12Z)); catalysed by 1-acylglycerol-3-phosphate O-acyltransferase 1
5. PA(18:2(9Z,12Z)/18:3(6Z,9Z,12Z)) + Water => DG(18:2(9Z,12Z)/18:3(6Z,9Z,12Z)/0:0) + Phosphate; catalysed by Lipin 2
6. DG(18:2(9Z,12Z)/18:3(6Z,9Z,12Z)/0:0) + Tetracosanoyl-CoA => Coenzyme A + TG(18:2(9Z,12Z)/18:3(6Z,9Z,12Z)/24:0); catalysed by Diacylglycerol O-acyltransferase (Dgat1)

## Linked pathways
Glycolysis via Dihydroxyacetone phosphate

## Proteins
Glycerol-3-phosphate dehydrogenase [NAD(+)] (Gpd1l, D3ZAP9); Glycerol-3-phosphate acyltransferase 2, mitochondrial (Gpat2, D3ZI76); 1-acylglycerol-3-phosphate O-acyltransferase 1; Lipin 2; Diacylglycerol O-acyltransferase 1 (Dgat1, Q9ERM3)

## Metabolites
Coenzyme A; DG(18:2(9Z,12Z)/18:3(6Z,9Z,12Z)/0:0); Dihydroxyacetone phosphate; Glycerol 3-phosphate; Hydrogen Ion; LPA(18:2(9Z,12Z)/0:0); Linoleoyl-CoA; NAD; NADH; PA(18:2(9Z,12Z)/18:3(6Z,9Z,12Z)); Phosphate; TG(18:2(9Z,12Z)/18:3(6Z,9Z,12Z)/24:0); Tetracosanoyl-CoA; Water; gamma-Linolenoyl-CoA

## Summary
A triglyceride (TG, triacylglycerol, TAG, or triacylglyceride) is an ester derived from glycerol and three fatty acids. Triglycerides are the main constituents of body fat in humans and other animals, as well as vegetable fat. They are also present in the blood to enable the bidirectional transference of adipose fat and blood glucose from the liver, and are a major component of human skin oils (Wikipedia). De novo biosynthesis of triglycerides is also known as the phosphatidic acid pathway, and it is mainly associated with the liver and adipose tissue. All membrane-localized enzymes are coloured dark green in the image. First, dihydroxyacetone phosphate (or glycerone phosphate) from glycolysis is used by the cytosolic enzyme glycerol-3-phosphate dehydrogenase [NAD(+)] to synthesize sn-glycerol 3-phosphate. Second, the mitochondrial outer membrane enzyme glycerol-3-phosphate acyltransferase esterifies an acyl-group to the sn-1 position of sn-glycerol 3-phosphate to form 1-acyl-sn-glycerol 3-phosphate (lysophosphatidic acid or LPA). The next three steps are localized to the endoplasmic reticulum membrane. The enzyme 1-acyl-sn-glycerol-3-phosphate acyltransferase converts LPA into phosphatidic acid (1,2-diacyl-sn-glycerol 3-phosphate) by esterifying an acyl-group to the sn-2 position of the glycerol backbone. Next, magnesium-dependent phosphatidate phosphatase catalyzes the conversion of phosphatidic acid into diacylglycerol. Last, the enzyme diacylglycerol O-acyltransferase synthesizes triacylglycerol from diacylglycerol and a fatty acyl-CoA.

Pathway: De Novo Triacylglycerol Biosynthesis TG(18:2(9Z,12Z)/18:3(6Z,9Z,12Z)/24:0) (SMP0090690, PW091710)